One subsystem of Lactobacillus helveticus strain UC1156 (Tjmoutinho/Lactobacillus), a genome-scale metabolic model of Lactobacillus helveticus: 8 reactions and 9 genes.
The model file names no subsystems; reactions are grouped by the subsystem or pathway that their identifiers have in BiGG, VMH, KEGG or MetaCyc, so a group may be only a fragment of its pathway.

- Ornithine + H+ -> CO2 + Putrescine in the cytosol. L-ornithine carboxy-lyase (putrescine-forming) (EC 4.1.1.17), encoded by (1587__SBML_DOTVSBML_DOT__peg_._1235 or 1587__SBML_DOTVSBML_DOT__peg_._413) or 1587__SBML_DOTVSBML_DOT__peg_._1838.
- L-Glutamate5-semialdehyde -> H2O + H+ + 1-Pyrroline-5-carboxylate in the cytosol. L-glutamate 5-semialdehyde dehydratase (spontaneous), no gene assigned.
- H2O + NADP + gamma-glutamyl-gamma-butyraldehyde -> NADPH + 2 H+ + gamma-Glutamyl-GABA in the cytosol. gamma-glutamyl-gamma aminobutyric acid dehydrogenase (EC 1.2.1.-), encoded by 1587__SBML_DOTVSBML_DOT__peg_._1830.
- H2O + L-Arginine -> NH3 + Citrulline in the cytosol. L-Arginine iminohydrolase (EC 3.5.3.6), encoded by (1587__SBML_DOTVSBML_DOT__peg_._244 or 1587__SBML_DOTVSBML_DOT__peg_._245 or 1587__SBML_DOTVSBML_DOT__peg_._246) or (1587__SBML_DOTVSBML_DOT__peg_._244 or 1587__SBML_DOTVSBML_DOT__peg_._245 or 1587__SBML_DOTVSBML_DOT__peg_._246).
- H2O + NAD + 4-Aminobutanal -> NADH + 2 H+ + GABA in the cytosol. 4-aminobutanal:NAD+ 1-oxidoreductase (EC 1.2.1.-, 1.2.1.19, 1.2.1.3), encoded by 1587__SBML_DOTVSBML_DOT__peg_._1830.
- H2O + NAD + gamma-glutamyl-gamma-butyraldehyde -> NADH + 2 H+ + gamma-Glutamyl-GABA in the cytosol. rxn05126 (EC 1.2.1.-), encoded by 1587__SBML_DOTVSBML_DOT__peg_._1830.
- 2 H2O + 2 H+ + N2-Succinyl-L-arginine -> CO2 + 2 NH3 + N2-Succinyl-L-ornithine in the cytosol. N2-succinyl-L-arginine iminohydrolase (decarboxylating) (EC 2.6.1.69, 3.5.3.23), encoded by 1587__SBML_DOTVSBML_DOT__peg_._244 or 1587__SBML_DOTVSBML_DOT__peg_._245 or 1587__SBML_DOTVSBML_DOT__peg_._246.
- Ornithine + Carbamoylphosphate -> Phosphate + H+ + Citrulline in the cytosol. Carbamoyl-phosphate:L-ornithine carbamoyltransferase (EC 2.1.3.3), encoded by 1587__SBML_DOTVSBML_DOT__peg_._241 or 1587__SBML_DOTVSBML_DOT__peg_._242.

Subsystem: Arginine and proline metabolism